# Metabolic pathways - Glaesserella parasuis ZJ0906 (part 2 of 5)
KEGG pathway hpaz01100
Organism: Glaesserella parasuis ZJ0906 (Prokaryotes > Bacteria > other Gammaproteobacteria > Glaesserella)
The steps and any description are KEGG's general ones. This genome's genes are matched to them by orthology.

[Gluconeogenesis, oxaloacetate => fructose-6P (module M00003, complete in this genome)]
8) D-Fructose 1,6-bisphosphate <=> D-Fructose 6-phosphate. D-Fructose 1,6-bisphosphate + H2O <=> D-Fructose 6-phosphate + Orthophosphate (R00762, EC 3.1.3.11). Catalysed by fructose-1,6-bisphosphatase II: glpX (K756_05200); fructose-1,6-bisphosphatase I: K756_00660.

[PreQ1 biosynthesis, GTP => 7-Aminomethyl-7-deazaguanine (module M00988, complete in this genome)]
1) GTP <=> Formamidopyrimidine nucleoside triphosphate. Reaction R00428 (folE), as in step 1 of module M00126.
2) Formamidopyrimidine nucleoside triphosphate <=> 2,5-Diaminopyrimidine nucleoside triphosphate. Reaction R05046 (folE), as in step 2 of module M00126.
3) 2,5-Diaminopyrimidine nucleoside triphosphate <=> 2,5-Diamino-6-(5'-triphosphoryl-3',4'-trihydroxy-2'-oxopentyl)-amino-4-oxopyrimidine. Reaction R05048 (folE), as in step 3 of module M00126.
4) 2,5-Diamino-6-(5'-triphosphoryl-3',4'-trihydroxy-2'-oxopentyl)-amino-4-oxopyrimidine <=> 7,8-Dihydroneopterin 3'-triphosphate. Reaction R04639 (folE), as in step 4 of module M00126.
5) 7,8-Dihydroneopterin 3'-triphosphate <=> 6-Carboxy-5,6,7,8-tetrahydropterin. 7,8-Dihydroneopterin 3'-triphosphate + H2O <=> 6-Carboxy-5,6,7,8-tetrahydropterin + Acetaldehyde + Triphosphate (R09959, EC 4.1.2.50). Catalysed by 6-pyruvoyltetrahydropterin/6-carboxytetrahydropterin synthase: K756_08195.
6) 6-Carboxy-5,6,7,8-tetrahydropterin <=> 7-Carboxy-7-carbaguanine. 6-Carboxy-5,6,7,8-tetrahydropterin <=> 7-Carboxy-7-carbaguanine + Ammonia (R10002, EC 4.3.99.3). Catalysed by 7-carboxy-7-deazaguanine synthase: K756_08200.
7) 7-Carboxy-7-carbaguanine <=> 7-Cyano-7-carbaguanine. 2 ATP + Ammonia + 7-Carboxy-7-carbaguanine <=> 2 AMP + 2 Diphosphate + 7-Cyano-7-carbaguanine (R09978, EC 6.3.4.20). Catalysed by 7-cyano-7-deazaguanine synthase: K756_08190.
8) 7-Cyano-7-carbaguanine <=> 7-Aminomethyl-7-carbaguanine. 7-Aminomethyl-7-carbaguanine + 2 NADP+ <=> 7-Cyano-7-carbaguanine + 2 NADPH + 2 H+ (R07605, EC 1.7.1.13). Catalysed by 7-cyano-7-deazaguanine reductase: queF (K756_04950).

[Shikimate pathway, phosphoenolpyruvate + erythrose-4P => chorismate (module M00022, complete in this genome)]
1) Phosphoenolpyruvate + D-Erythrose 4-phosphate <=> 2-Dehydro-3-deoxy-D-arabino-heptonate 7-phosphate. Phosphoenolpyruvate + D-Erythrose 4-phosphate + H2O <=> 2-Dehydro-3-deoxy-D-arabino-heptonate 7-phosphate + Orthophosphate (R01826, EC 2.5.1.54). Catalysed by 3-deoxy-7-phosphoheptulonate synthase: K756_00295, K756_04935.
2) 2-Dehydro-3-deoxy-D-arabino-heptonate 7-phosphate <=> 3-Dehydroquinate. 2-Dehydro-3-deoxy-D-arabino-heptonate 7-phosphate <=> 3-Dehydroquinate + Orthophosphate (R03083, EC 4.2.3.4). Catalysed by 3-dehydroquinate synthase: aroB (K756_07265).
3) 3-Dehydroquinate <=> 3-Dehydroshikimate. 3-Dehydroquinate <=> 3-Dehydroshikimate + H2O (R03084, EC 4.2.1.10). Catalysed by 3-dehydroquinate dehydratase II: K756_00215.
4) 3-Dehydroshikimate <=> Shikimate. Shikimate + NADP+ <=> 3-Dehydroshikimate + NADPH + H+ (R02413, EC 1.1.1.25). Catalysed by shikimate dehydrogenase: aroE (K756_00750), K756_09120.
5) Shikimate <=> Shikimate 3-phosphate. ATP + Shikimate <=> ADP + Shikimate 3-phosphate (R02412, EC 2.7.1.71). Catalysed by shikimate kinase: aroK (K756_07260).
6) Shikimate 3-phosphate <=> 5-O-(1-Carboxyvinyl)-3-phosphoshikimate. Phosphoenolpyruvate + Shikimate 3-phosphate <=> Orthophosphate + 5-O-(1-Carboxyvinyl)-3-phosphoshikimate (R03460, EC 2.5.1.19). Catalysed by 3-phosphoshikimate 1-carboxyvinyltransferase: K756_04735.
7) 5-O-(1-Carboxyvinyl)-3-phosphoshikimate <=> Chorismate. 5-O-(1-Carboxyvinyl)-3-phosphoshikimate <=> Chorismate + Orthophosphate (R01714, EC 4.2.3.5). Catalysed by chorismate synthase: K756_04585.

[UDP-MurNAc biosynthesis, Fru-6P => UDP-MurNAc (module M00995, complete in this genome)]
1) D-Fructose 6-phosphate <=> D-Glucosamine 6-phosphate. L-Glutamine + D-Fructose 6-phosphate <=> L-Glutamate + D-Glucosamine 6-phosphate (R00768, EC 2.6.1.16). Catalysed by glutamine---fructose-6-phosphate transaminase (isomerizing): K756_10835.
2) D-Glucosamine 6-phosphate <=> alpha-D-Glucosamine 1-phosphate. alpha-D-Glucosamine 1-phosphate <=> D-Glucosamine 6-phosphate (R02060, EC 5.4.2.10). Catalysed by phosphoglucosamine mutase: glmM (K756_01555).
3) alpha-D-Glucosamine 1-phosphate <=> N-Acetyl-alpha-D-glucosamine 1-phosphate. Acetyl-CoA + alpha-D-Glucosamine 1-phosphate <=> CoA + N-Acetyl-alpha-D-glucosamine 1-phosphate (R05332, EC 2.3.1.157). Catalysed by bifunctional UDP-N-acetylglucosamine pyrophosphorylase / glucosamine-1-phosphate N-acetyltransferase: glmU (K756_05465).
4) N-Acetyl-alpha-D-glucosamine 1-phosphate <=> UDP-N-acetyl-alpha-D-glucosamine. UTP + N-Acetyl-alpha-D-glucosamine 1-phosphate <=> Diphosphate + UDP-N-acetyl-alpha-D-glucosamine (R00416, EC 2.7.7.23). Catalysed by bifunctional UDP-N-acetylglucosamine pyrophosphorylase / glucosamine-1-phosphate N-acetyltransferase: glmU.
5) UDP-N-acetyl-alpha-D-glucosamine <=> UDP-N-acetyl-3-(1-carboxyvinyl)-D-glucosamine. Phosphoenolpyruvate + UDP-N-acetyl-alpha-D-glucosamine <=> UDP-N-acetyl-3-(1-carboxyvinyl)-D-glucosamine + Orthophosphate (R00660, EC 2.5.1.7). Catalysed by UDP-N-acetylglucosamine 1-carboxyvinyltransferase: K756_02980.
6) UDP-N-acetyl-3-(1-carboxyvinyl)-D-glucosamine <=> UDP-N-acetylmuramate. UDP-N-acetylmuramate + NAD+ <=> UDP-N-acetyl-3-(1-carboxyvinyl)-D-glucosamine + NADH + H+ (R03191, EC 1.3.1.98). Catalysed by UDP-N-acetylmuramate dehydrogenase: murB (K756_00160). Alternatively: UDP-N-acetylmuramate + NADP+ <=> UDP-N-acetyl-3-(1-carboxyvinyl)-D-glucosamine + NADPH + H+ (R03192, EC 1.3.1.98). Catalysed by UDP-N-acetylmuramate dehydrogenase: murB.

[Tryptophan biosynthesis, chorismate => tryptophan (module M00023, complete in this genome)]
1) Chorismate <=> Anthranilate. Chorismate + Ammonia <=> Anthranilate + Pyruvate + H2O (R00985, EC 4.1.3.27). Catalysed by anthranilate synthase component I: K756_09970; anthranilate synthase component II: K756_09975. Alternatively: Chorismate + L-Glutamine <=> Anthranilate + Pyruvate + L-Glutamate (R00986, EC 4.1.3.27). Catalysed by anthranilate synthase component I: K756_09970; anthranilate synthase component II: K756_09975.
2) Anthranilate <=> N-(5-Phospho-D-ribosyl)anthranilate. N-(5-Phospho-D-ribosyl)anthranilate + Diphosphate <=> Anthranilate + 5-Phospho-alpha-D-ribose 1-diphosphate (R01073, EC 2.4.2.18). Catalysed by anthranilate phosphoribosyltransferase: trpD (K756_09980).
3) N-(5-Phospho-D-ribosyl)anthranilate <=> 1-(2-Carboxyphenylamino)-1-deoxy-D-ribulose 5-phosphate (R03509, EC 5.3.1.24). Catalysed by indole-3-glycerol phosphate synthase / phosphoribosylanthranilate isomerase: K756_09985.
4) 1-(2-Carboxyphenylamino)-1-deoxy-D-ribulose 5-phosphate <=> Indoleglycerol phosphate. 1-(2-Carboxyphenylamino)-1-deoxy-D-ribulose 5-phosphate <=> Indoleglycerol phosphate + CO2 + H2O (R03508, EC 4.1.1.48). Catalysed by indole-3-glycerol phosphate synthase / phosphoribosylanthranilate isomerase: K756_09985.
5) Indoleglycerol phosphate <=> L-Tryptophan. L-Serine + Indoleglycerol phosphate <=> L-Tryptophan + D-Glyceraldehyde 3-phosphate + H2O (R02722, EC 4.2.1.20). Catalysed by tryptophan synthase alpha chain: trpA (K756_09995); tryptophan synthase beta chain: K756_09990.

[Threonine biosynthesis, aspartate => homoserine => threonine (module M00018, complete in this genome)]
1) L-Aspartate <=> 4-Phospho-L-aspartate. ATP + L-Aspartate <=> ADP + 4-Phospho-L-aspartate (R00480, EC 2.7.2.4). Catalysed by aspartate kinase: K756_05230; bifunctional aspartokinase / homoserine dehydrogenase 1: thrA (K756_00310).
2) 4-Phospho-L-aspartate <=> L-Aspartate 4-semialdehyde. L-Aspartate 4-semialdehyde + Orthophosphate + NADP+ <=> 4-Phospho-L-aspartate + NADPH + H+ (R02291, EC 1.2.1.11). Catalysed by aspartate-semialdehyde dehydrogenase: K756_02145.
3) L-Aspartate 4-semialdehyde <=> L-Homoserine. L-Homoserine + NAD+ <=> L-Aspartate 4-semialdehyde + NADH + H+ (R01773, EC 1.1.1.3). Catalysed by bifunctional aspartokinase / homoserine dehydrogenase 1: thrA. Alternatively: L-Homoserine + NADP+ <=> L-Aspartate 4-semialdehyde + NADPH + H+ (R01775, EC 1.1.1.3). Catalysed by bifunctional aspartokinase / homoserine dehydrogenase 1: thrA.
4) L-Homoserine <=> O-Phospho-L-homoserine. ATP + L-Homoserine <=> ADP + O-Phospho-L-homoserine (R01771, EC 2.7.1.39). Catalysed by homoserine kinase: K756_00305.
5) O-Phospho-L-homoserine <=> L-Threonine. O-Phospho-L-homoserine + H2O <=> L-Threonine + Orthophosphate (R01466, EC 4.2.3.1). Catalysed by threonine synthase: K756_08590.

[Pyrimidine deoxyribonucleotide biosynthesis, UDP => dTTP (module M00938, complete in this genome)]
1) UDP <=> dUDP. Reaction R02018 (K756_08410, K756_08415), as in step 7 of module M00053.
2) dUDP <=> dUTP. Reaction R02331 (ndk), as in step 8 of module M00053.
3) dUTP <=> dUMP. dUTP + H2O <=> dUMP + Diphosphate (R02100, EC 3.6.1.23). Catalysed by dUTP diphosphatase: dut (K756_08770).
4) dUMP <=> dTMP. dUMP + 5,10-Methylenetetrahydrofolate <=> Dihydrofolate + dTMP (R02101, EC 2.1.1.45). Catalysed by thymidylate synthase: thyA (K756_09845).
5) dTMP <=> dTDP. ATP + dTMP <=> ADP + dTDP (R02094, EC 2.7.4.9). Catalysed by dTMP kinase: K756_11680.
6) dTDP <=> dTTP. ATP + dTDP <=> ADP + dTTP (R02093, EC 2.7.4.6). Catalysed by nucleoside-diphosphate kinase: ndk.

[Guanine ribonucleotide biosynthesis, IMP => GDP,GTP (module M00050, complete in this genome)]
1) IMP <=> Xanthosine 5'-phosphate. IMP + NAD+ + H2O <=> Xanthosine 5'-phosphate + NADH + H+ (R01130, EC 1.1.1.205). Catalysed by IMP dehydrogenase: K756_05090.
2) Xanthosine 5'-phosphate <=> GMP. ATP + Xanthosine 5'-phosphate + Ammonia <=> AMP + Diphosphate + GMP (R01230, EC 6.3.5.2). Catalysed by GMP synthase (glutamine-hydrolysing): guaA (K756_05070). Alternatively: ATP + Xanthosine 5'-phosphate + L-Glutamine + H2O <=> AMP + Diphosphate + GMP + L-Glutamate (R01231, EC 6.3.5.2). Catalysed by GMP synthase (glutamine-hydrolysing): guaA.
3) GMP <=> GDP. ATP + GMP <=> ADP + GDP (R00332, EC 2.7.4.8). Catalysed by guanylate kinase: gmk (K756_09880).
4) GDP <=> GTP. ATP + GDP <=> ADP + GTP (R00330, EC 2.7.4.6). Catalysed by nucleoside-diphosphate kinase: ndk.

[Pyrimidine ribonucleotide biosynthesis, UMP => UDP/UTP,CDP/CTP (module M00052, complete in this genome)]
1) UMP <=> UDP. ATP + UMP <=> ADP + UDP (R00158, EC 2.7.4.22). Catalysed by uridylate kinase: pyrH (K756_06395).
2) UDP <=> UTP. ATP + UDP <=> ADP + UTP (R00156, EC 2.7.4.6). Catalysed by nucleoside-diphosphate kinase: ndk.
3) UTP <=> CTP. ATP + UTP + Ammonia <=> ADP + Orthophosphate + CTP (R00571, EC 6.3.4.2). Catalysed by CTP synthase: pyrG (K756_01570). Alternatively: ATP + UTP + L-Glutamine + H2O <=> ADP + Orthophosphate + CTP + L-Glutamate (R00573, EC 6.3.4.2). Catalysed by CTP synthase: pyrG.
4) CTP <=> CDP. ATP + CDP <=> ADP + CTP (R00570, EC 2.7.4.6). Catalysed by nucleoside-diphosphate kinase: ndk.

[ADP-LDmanHep biosynthesis, sedoheptulose-7P => ADP-LDmanHep (module M00064, complete in this genome)]
1) Sedoheptulose 7-phosphate <=> D-glycero-beta-D-manno-Heptose 7-phosphate (R05645, EC 5.3.1.28). Catalysed by D-sedoheptulose 7-phosphate isomerase: gmhA (K756_06390).
2) D-glycero-beta-D-manno-Heptose 7-phosphate <=> D-glycero-beta-D-manno-Heptose 1,7-bisphosphate. ATP + D-glycero-beta-D-manno-Heptose 7-phosphate <=> ADP + D-glycero-beta-D-manno-Heptose 1,7-bisphosphate (R05646, EC 2.7.1.167). Catalysed by D-beta-D-heptose 7-phosphate kinase / D-beta-D-heptose 1-phosphate adenosyltransferase: K756_03000.
3) D-glycero-beta-D-manno-Heptose 1,7-bisphosphate <=> D-glycero-beta-D-manno-Heptose 1-phosphate. D-glycero-beta-D-manno-Heptose 1,7-bisphosphate + H2O <=> D-glycero-beta-D-manno-Heptose 1-phosphate + Orthophosphate (R05647, EC 3.1.3.82). Catalysed by D-glycero-D-manno-heptose 1,7-bisphosphate phosphatase: K756_04720.
4) D-glycero-beta-D-manno-Heptose 1-phosphate <=> ADP-D-glycero-beta-D-manno-heptose. ATP + D-glycero-beta-D-manno-Heptose 1-phosphate <=> Diphosphate + ADP-D-glycero-beta-D-manno-heptose (R05644, EC 2.7.7.70). Catalysed by D-beta-D-heptose 7-phosphate kinase / D-beta-D-heptose 1-phosphate adenosyltransferase: K756_03000.
5) ADP-D-glycero-beta-D-manno-heptose <=> ADP-L-glycero-beta-D-manno-heptose (R05176, EC 5.1.3.20). Catalysed by ADP-L-glycero-D-manno-heptose 6-epimerase: rfaD (K756_10370).

[Coenzyme A biosynthesis, pantothenate => CoA (module M00120, complete in this genome)]
1) Pantothenate <=> D-4'-Phosphopantothenate. ATP + Pantothenate <=> ADP + D-4'-Phosphopantothenate (R03018, EC 2.7.1.33). Catalysed by type I pantothenate kinase: K756_00515.
2) D-4'-Phosphopantothenate <=> (R)-4'-Phosphopantothenoyl-L-cysteine. CTP + D-4'-Phosphopantothenate + L-Cysteine <=> CMP + Diphosphate + (R)-4'-Phosphopantothenoyl-L-cysteine (R04231, EC 6.3.2.5). Catalysed by phosphopantothenoylcysteine decarboxylase / phosphopantothenate---cysteine ligase: K756_08760.
3) (R)-4'-Phosphopantothenoyl-L-cysteine <=> Pantetheine 4'-phosphate. (R)-4'-Phosphopantothenoyl-L-cysteine <=> Pantetheine 4'-phosphate + CO2 (R03269, EC 4.1.1.36). Catalysed by phosphopantothenoylcysteine decarboxylase / phosphopantothenate---cysteine ligase: K756_08760.
4) Pantetheine 4'-phosphate <=> Dephospho-CoA. ATP + Pantetheine 4'-phosphate <=> Diphosphate + Dephospho-CoA (R03035, EC 2.7.7.3). Catalysed by pantetheine-phosphate adenylyltransferase: coaD (K756_10250).
5) Dephospho-CoA <=> CoA. ATP + Dephospho-CoA <=> ADP + CoA (R00130, EC 2.7.1.24). Catalysed by dephospho-CoA kinase: coaE (K756_02075).

[Biotin biosynthesis, pimeloyl-ACP/CoA => biotin (module M00123, complete in this genome)]
1) Pimeloyl-[acyl-carrier protein] <=> 8-Amino-7-oxononanoate. Pimeloyl-[acyl-carrier protein] + L-Alanine <=> 8-Amino-7-oxononanoate + Acyl-carrier protein + CO2 (R10124, EC 2.3.1.47). Catalysed by 8-amino-7-oxononanoate synthase: K756_10445.
2) New starting compound: Pimeloyl-CoA <=> 8-Amino-7-oxononanoate. Pimeloyl-CoA + L-Alanine <=> 8-Amino-7-oxononanoate + CoA + CO2 (R03210, EC 2.3.1.47). Catalysed by 8-amino-7-oxononanoate synthase: K756_10445.
3) 8-Amino-7-oxononanoate <=> 7,8-Diaminononanoate. S-Adenosyl-L-methionine + 8-Amino-7-oxononanoate <=> S-Adenosyl-4-methylthio-2-oxobutanoate + 7,8-Diaminononanoate (R03231, EC 2.6.1.62). Catalysed by adenosylmethionine---8-amino-7-oxononanoate aminotransferase: K756_10450.
4) 7,8-Diaminononanoate <=> Dethiobiotin. ATP + 7,8-Diaminononanoate + CO2 <=> ADP + Orthophosphate + Dethiobiotin (R03182, EC 6.3.3.3). Catalysed by dethiobiotin synthetase: bioD (K756_06270), bioD (K756_10430).
5) Dethiobiotin <=> Biotin. Dethiobiotin + Sulfur donor + 2 S-Adenosyl-L-methionine + 2 e- + 2 H+ <=> Biotin + 2 L-Methionine + 2 5'-Deoxyadenosine (R01078, EC 2.8.1.6). Catalysed by biotin synthase: K756_00210.

[Molybdenum cofactor biosynthesis, GTP => molybdenum cofactor (module M00880, complete in this genome)]
1) GTP <=> (8S)-3',8-Cyclo-7,8-dihydroguanosine 5'-triphosphate. GTP + S-Adenosyl-L-methionine + Reduced acceptor <=> (8S)-3',8-Cyclo-7,8-dihydroguanosine 5'-triphosphate + 5'-Deoxyadenosine + L-Methionine + Acceptor (R09394, EC 4.1.99.22). Catalysed by GTP 3',8-cyclase: moaA (K756_03740).
2) (8S)-3',8-Cyclo-7,8-dihydroguanosine 5'-triphosphate <=> Precursor Z. (8S)-3',8-Cyclo-7,8-dihydroguanosine 5'-triphosphate + H2O <=> Precursor Z + Diphosphate (R11372, EC 4.6.1.17). Catalysed by cyclic pyranopterin monophosphate synthase: K756_03735.
3) Precursor Z <=> Molybdopterin. Precursor Z + 2 Thiocarboxy-[sulfur-carrier protein] <=> Molybdopterin + 2 Sulfur-carrier protein (R09395, EC 2.8.1.12). Catalysed by molybdopterin synthase catalytic subunit: K756_03725.
4) Molybdopterin <=> Adenylated molybdopterin. ATP + Molybdopterin <=> Diphosphate + Adenylated molybdopterin (R09726, EC 2.7.7.75). Catalysed by molybdopterin adenylyltransferase: mogA (K756_00145).
5) Adenylated molybdopterin <=> Molybdoenzyme molybdenum cofactor. Adenylated molybdopterin + Molybdate <=> Molybdoenzyme molybdenum cofactor + AMP + H2O (R09735, EC 2.10.1.1). Catalysed by molybdopterin molybdotransferase: K756_03365.

[Adenine ribonucleotide biosynthesis, IMP => ADP,ATP (module M00049, complete in this genome)]
1) IMP <=> N6-(1,2-Dicarboxyethyl)-AMP. GTP + IMP + L-Aspartate <=> GDP + Orthophosphate + N6-(1,2-Dicarboxyethyl)-AMP (R01135, EC 6.3.4.4). Catalysed by adenylosuccinate synthase: K756_07955.
2) N6-(1,2-Dicarboxyethyl)-AMP <=> AMP. N6-(1,2-Dicarboxyethyl)-AMP <=> Fumarate + AMP (R01083, EC 4.3.2.2). Catalysed by adenylosuccinate lyase: K756_02905.
3) AMP <=> ADP. ATP + AMP <=> 2 ADP (R00127, EC 2.7.4.3). Catalysed by adenylate kinase: adk (K756_07285).
4) ADP <=> ATP. ATP + NDP <=> ADP + Nucleoside triphosphate (R00331, EC 2.7.4.6). Catalysed by nucleoside-diphosphate kinase: ndk.

[CMP-KDO biosynthesis, ribulose-5P => CMP-KDO (module M00063, complete in this genome)]
1) D-Ribulose 5-phosphate <=> D-Arabinose 5-phosphate. D-Arabinose 5-phosphate <=> D-Ribulose 5-phosphate (R01530, EC 5.3.1.13). Catalysed by arabinose-5-phosphate isomerase: K756_07995.
2) D-Arabinose 5-phosphate <=> 3-Deoxy-D-manno-octulosonate 8-phosphate. 3-Deoxy-D-manno-octulosonate 8-phosphate + Orthophosphate <=> Phosphoenolpyruvate + D-Arabinose 5-phosphate + H2O (R03254, EC 2.5.1.55). Catalysed by 2-dehydro-3-deoxyphosphooctonate aldolase (KDO 8-P synthase): K756_02685.
3) 3-Deoxy-D-manno-octulosonate 8-phosphate <=> 3-Deoxy-D-manno-octulosonate. 3-Deoxy-D-manno-octulosonate 8-phosphate + H2O <=> 3-Deoxy-D-manno-octulosonate + Orthophosphate (R03350, EC 3.1.3.45). Catalysed by 3-deoxy-D-manno-octulosonate 8-phosphate phosphatase (KDO 8-P phosphatase): K756_07705.
4) 3-Deoxy-D-manno-octulosonate <=> CMP-3-deoxy-D-manno-octulosonate. CTP + 3-Deoxy-D-manno-octulosonate <=> Diphosphate + CMP-3-deoxy-D-manno-octulosonate (R03351, EC 2.7.7.38). Catalysed by 3-deoxy-manno-octulosonate cytidylyltransferase (CMP-KDO synthetase): K756_02200.

[Galactose degradation, Leloir pathway, galactose => alpha-D-glucose-1P (module M00632, complete in this genome)]
1) D-Galactose <=> alpha-D-Galactose (R10619, EC 5.1.3.3). Catalysed by aldose 1-epimerase: K756_11385.
2) alpha-D-Galactose <=> alpha-D-Galactose 1-phosphate. ATP + alpha-D-Galactose <=> ADP + alpha-D-Galactose 1-phosphate (R01092, EC 2.7.1.6). Catalysed by galactokinase: K756_11390.
3) alpha-D-Galactose 1-phosphate + UDP-glucose <=> UDP-alpha-D-galactose + D-Glucose 1-phosphate. UDP-glucose + alpha-D-Galactose 1-phosphate <=> D-Glucose 1-phosphate + UDP-alpha-D-galactose (R00955, EC 2.7.7.12). Catalysed by UDPglucose--hexose-1-phosphate uridylyltransferase: K756_08705.
4) UDP-alpha-D-galactose <=> UDP-glucose. UDP-glucose <=> UDP-alpha-D-galactose (R00291, EC 5.1.3.2). Catalysed by UDP-glucose 4-epimerase: K756_01595.

[Leucine biosynthesis, 2-oxoisovalerate => 2-oxoisocaproate (module M00432, complete in this genome)]
1) 3-Methyl-2-oxobutanoic acid + Acetyl-CoA <=> alpha-Isopropylmalate. alpha-Isopropylmalate + CoA <=> Acetyl-CoA + 3-Methyl-2-oxobutanoic acid + H2O (R01213, EC 2.3.3.13). Catalysed by 2-isopropylmalate synthase: K756_09060.
2) alpha-Isopropylmalate => (2R,3S)-3-Isopropylmalate. alpha-Isopropylmalate <=> 2-Isopropylmaleate + H2O (R03968, EC 4.2.1.33). Catalysed by 3-isopropylmalate/(R)-2-methylmalate dehydratase large subunit: K756_04845; 3-isopropylmalate/(R)-2-methylmalate dehydratase small subunit: leuD (K756_04850). Then: (2R,3S)-3-Isopropylmalate <=> 2-Isopropylmaleate + H2O (R04001, EC 4.2.1.33). Catalysed by 3-isopropylmalate/(R)-2-methylmalate dehydratase large subunit: K756_04845; 3-isopropylmalate/(R)-2-methylmalate dehydratase small subunit: leuD.
3) (2R,3S)-3-Isopropylmalate <=> 4-Methyl-2-oxopentanoate. (2R,3S)-3-Isopropylmalate + NAD+ <=> (2S)-2-Isopropyl-3-oxosuccinate + NADH + H+ (R04426, EC 1.1.1.85). Catalysed by 3-isopropylmalate dehydrogenase: K756_06995. Then: 4-Methyl-2-oxopentanoate + CO2 <=> (2S)-2-Isopropyl-3-oxosuccinate (R01652). Non-enzymatic.

[Fatty acid biosynthesis, initiation (module M00082, complete in this genome)]
1) Acetyl-CoA <=> Malonyl-CoA. ATP + Acetyl-CoA + HCO3- <=> ADP + Orthophosphate + Malonyl-CoA (R00742, EC 6.4.1.2). Catalysed by acetyl-CoA carboxylase, biotin carboxylase subunit: K756_00225; acetyl-CoA carboxylase carboxyl transferase subunit alpha: K756_08550; acetyl-CoA carboxylase carboxyl transferase subunit beta: K756_04430; acetyl-CoA carboxylase biotin carboxyl carrier protein: K756_00220.
2) Malonyl-CoA <=> Malonyl-[acyl-carrier protein]. Malonyl-CoA + Acyl-carrier protein <=> CoA + Malonyl-[acyl-carrier protein] (R01626, EC 2.3.1.39). Catalysed by [acyl-carrier-protein] S-malonyltransferase: K756_01710.
3) From the substrate of step 1: Acetyl-CoA <=> Acetyl-[acyl-carrier protein]. Reaction R01624. No gene is listed for this step.
4) Acetyl-[acyl-carrier protein] + Malonyl-[acyl-carrier protein] <=> Acetoacetyl-[acp]. Reaction R04355 (K756_07960), as in step 1 of module M00083.
- Alternative to steps 3-4: Acetyl-CoA + Malonyl-[acyl-carrier protein] <=> Acetoacetyl-[acp]. Acetyl-CoA + Malonyl-[acyl-carrier protein] <=> Acetoacetyl-[acp] + CoA + CO2 (R10707, EC 2.3.1.180). Catalysed by 3-oxoacyl-[acyl-carrier-protein] synthase III: K756_10315.

[Glycogen biosynthesis, glucose-1P => glycogen/starch (module M00854, complete in this genome)]
1) D-Glucose 1-phosphate <=> UDP-glucose. UTP + D-Glucose 1-phosphate <=> Diphosphate + UDP-glucose (R00289, EC 2.7.7.9). Catalysed by UTP--glucose-1-phosphate uridylyltransferase: K756_03600.
2) UDP-glucose <=> Amylose. Reaction R00292. No gene is listed for this step.
3) From the substrate of step 1: D-Glucose 1-phosphate <=> ADP-glucose. ATP + D-Glucose 1-phosphate <=> Diphosphate + ADP-glucose (R00948, EC 2.7.7.27). Catalysed by glucose-1-phosphate adenylyltransferase: glgC (K756_05100).
4) ADP-glucose <=> Amylose. ADP-glucose + Amylose <=> ADP + Amylose (R02421, EC 2.4.1.21). Catalysed by starch synthase: glgA (K756_05095).
5) Amylose <=> Starch (R02110, EC 2.4.1.18). Catalysed by 1,4-alpha-glucan branching enzyme: K756_05110.

[Lipoic acid biosynthesis, plants and bacteria, octanoyl-ACP => dihydrolipoyl-E2/H (module M00881, complete in this genome)]
1) Octanoyl-[acp] <=> [Lipoyl-carrier protein E2]-N6-octanoyl-L-lysine. Octanoyl-[acp] + Lipoyl-carrier protein E2 <=> [Lipoyl-carrier protein E2]-N6-octanoyl-L-lysine + Acyl-carrier protein (R12427, EC 2.3.1.181). Catalysed by lipoyl(octanoyl) transferase: K756_00500.
2) [Lipoyl-carrier protein E2]-N6-octanoyl-L-lysine <=> Enzyme N6-(dihydrolipoyl)lysine. [Lipoyl-carrier protein E2]-N6-octanoyl-L-lysine + [Fe-S] cluster scaffold protein carrying a [4Fe-4S]2+ cluster + 2 S-Adenosyl-L-methionine + 2 Reduced [2Fe-2S] ferredoxin + 8 H+ <=> Enzyme N6-(dihydrolipoyl)lysine + [Fe-S] cluster scaffold protein + 2 Hydrogen sulfide + 4 Fe2+ + 2 L-Methionine + 2 5'-Deoxyadenosine + 2 Oxidized [2Fe-2S] ferredoxin (R12423, EC 2.8.1.8). Catalysed by lipoyl synthase: K756_00505.
3) From the substrate of step 1: Octanoyl-[acp] <=> [Glycine cleavage system H]-N6-octanoyl-L-lysine. Octanoyl-[acp] + Glycine cleavage system H <=> [Glycine cleavage system H]-N6-octanoyl-L-lysine + Acyl-carrier protein (R12428, EC 2.3.1.181). Catalysed by lipoyl(octanoyl) transferase: K756_00500.
4) [Glycine cleavage system H]-N6-octanoyl-L-lysine <=> Dihydrolipoylprotein. [Glycine cleavage system H]-N6-octanoyl-L-lysine + [Fe-S] cluster scaffold protein carrying a [4Fe-4S]2+ cluster + 2 S-Adenosyl-L-methionine + 2 Reduced [2Fe-2S] ferredoxin + 8 H+ <=> Dihydrolipoylprotein + [Fe-S] cluster scaffold protein + 2 Hydrogen sulfide + 4 Fe2+ + 2 L-Methionine + 2 5'-Deoxyadenosine + 2 Oxidized [2Fe-2S] ferredoxin (R12424, EC 2.8.1.8). Catalysed by lipoyl synthase: K756_00505.

[Serine biosynthesis, glycerate-3P => serine (module M00020, complete in this genome)]
1) 3-Phospho-D-glycerate <=> 3-Phosphonooxypyruvate. 3-Phospho-D-glycerate + NAD+ <=> 3-Phosphonooxypyruvate + NADH + H+ (R01513, EC 1.1.1.95). Catalysed by D-3-phosphoglycerate dehydrogenase / 2-oxoglutarate reductase: K756_01565.
2) 3-Phosphonooxypyruvate <=> O-Phospho-L-serine. O-Phospho-L-serine + 2-Oxoglutarate <=> 3-Phosphonooxypyruvate + L-Glutamate (R04173, EC 2.6.1.52). Catalysed by phosphoserine aminotransferase: K756_04800.
3) O-Phospho-L-serine <=> L-Serine. O-Phospho-L-serine + H2O <=> L-Serine + Orthophosphate (R00582, EC 3.1.3.3). Catalysed by phosphoserine phosphatase: K756_01305.

[Proline biosynthesis, glutamate => proline (module M00015, complete in this genome)]
1) L-Glutamate <=> L-Glutamyl 5-phosphate. ATP + L-Glutamate <=> ADP + L-Glutamyl 5-phosphate (R00239, EC 2.7.2.11). Catalysed by glutamate 5-kinase: K756_05995.
2) L-Glutamyl 5-phosphate <=> L-Glutamate 5-semialdehyde. L-Glutamate 5-semialdehyde + Orthophosphate + NADP+ <=> L-Glutamyl 5-phosphate + NADPH + H+ (R03313, EC 1.2.1.41). Catalysed by glutamate-5-semialdehyde dehydrogenase: proA (K756_08225).
3) L-Glutamate 5-semialdehyde <=> (S)-1-Pyrroline-5-carboxylate. L-Glutamate 5-semialdehyde <=> (S)-1-Pyrroline-5-carboxylate + H2O (R03314). Non-enzymatic.
4) (S)-1-Pyrroline-5-carboxylate <=> L-Proline. L-Proline + NADP+ <=> (S)-1-Pyrroline-5-carboxylate + NADPH + H+ (R01251, EC 1.5.1.2). Catalysed by pyrroline-5-carboxylate reductase: K756_02600.

[Phosphatidylethanolamine (PE) biosynthesis, PA => PS => PE (module M00093, complete in this genome)]
1) Phosphatidate <=> CDP-diacylglycerol. CTP + Phosphatidate <=> Diphosphate + CDP-diacylglycerol (R01799, EC 2.7.7.41). Catalysed by phosphatidate cytidylyltransferase: K756_00345.
2) CDP-diacylglycerol <=> Phosphatidylserine. CDP-diacylglycerol + L-Serine <=> CMP + Phosphatidylserine (R01800, EC 2.7.8.8). Catalysed by CDP-diacylglycerol---serine O-phosphatidyltransferase: pssA (K756_01880).
3) Phosphatidylserine <=> Phosphatidylethanolamine. Phosphatidylserine <=> Phosphatidylethanolamine + CO2 (R02055, EC 4.1.1.65). Catalysed by phosphatidylserine decarboxylase: psd (K756_00630).

[Arginine biosynthesis, ornithine => arginine (module M00844, complete in this genome)]
1) Carbamoyl phosphate + L-Ornithine <=> L-Citrulline. Carbamoyl phosphate + L-Ornithine <=> Orthophosphate + L-Citrulline (R01398, EC 2.1.3.3). Catalysed by ornithine carbamoyltransferase: K756_04635.
2) L-Citrulline + L-Aspartate <=> N-(L-Arginino)succinate. ATP + L-Citrulline + L-Aspartate <=> AMP + Diphosphate + N-(L-Arginino)succinate (R01954, EC 6.3.4.5). Catalysed by argininosuccinate synthase: K756_02190.
3) N-(L-Arginino)succinate <=> L-Arginine + Fumarate. N-(L-Arginino)succinate <=> Fumarate + L-Arginine (R01086, EC 4.3.2.1). Catalysed by argininosuccinate lyase: K756_02635.

[Cysteine biosynthesis, serine => cysteine (module M00021, complete in this genome)]
1) L-Serine <=> O-Acetyl-L-serine. L-Serine + Acetyl-CoA <=> O-Acetyl-L-serine + CoA (R00586, EC 2.3.1.30). Catalysed by serine O-acetyltransferase: cysE (K756_10715).
2) O-Acetyl-L-serine + Hydrogen sulfide <=> L-Cysteine. O-Acetyl-L-serine + Hydrogen sulfide <=> L-Cysteine + Acetate (R00897, EC 2.5.1.47). Catalysed by cysteine synthase: K756_08380.

[Phosphate acetyltransferase-acetate kinase pathway, acetyl-CoA => acetate (module M00579, complete in this genome)]
1) Acetyl-CoA <=> Acetyl phosphate. Acetyl-CoA + Orthophosphate <=> CoA + Acetyl phosphate (R00230, EC 2.3.1.8). Catalysed by phosphate acetyltransferase: K756_04460.
2) Acetyl phosphate <=> Acetate. ATP + Acetate <=> ADP + Acetyl phosphate (R00315, EC 2.7.2.1). Catalysed by acetate kinase: K756_04465.

[Proline degradation, proline => glutamate (module M00970, complete in this genome)]
1) L-Proline <=> (S)-1-Pyrroline-5-carboxylate. L-Proline + Quinone <=> (S)-1-Pyrroline-5-carboxylate + Hydroquinone (R01253, EC 1.5.5.2). Catalysed by RHH-type transcriptional regulator, proline utilization regulon repressor / proline dehydrogenase / delta 1-pyrroline-5-carboxylate dehydrogenase: K756_08420.
2) (S)-1-Pyrroline-5-carboxylate <=> L-Glutamate 5-semialdehyde. L-Glutamate 5-semialdehyde <=> (S)-1-Pyrroline-5-carboxylate + H2O (R03314). Non-enzymatic.
3) L-Glutamate 5-semialdehyde <=> L-Glutamate. L-Glutamate 5-semialdehyde + NADP+ + H2O <=> L-Glutamate + NADPH + H+ (R13148, EC 1.2.1.88). Catalysed by RHH-type transcriptional regulator, proline utilization regulon repressor / proline dehydrogenase / delta 1-pyrroline-5-carboxylate dehydrogenase: K756_08420.

[UDP-ManNAcA biosynthesis, UDP-GlcNAc => UDP-ManNAcA (module M01014, complete in this genome)]
1) UDP-N-acetyl-alpha-D-glucosamine <=> UDP-N-acetyl-D-mannosamine (R00420, EC 5.1.3.14). Catalysed by UDP-N-acetylglucosamine 2-epimerase (non-hydrolysing): K756_11805.
2) UDP-N-acetyl-D-mannosamine <=> UDP-N-acetyl-D-mannosaminouronate. UDP-N-acetyl-D-mannosamine + 2 NAD+ + H2O <=> UDP-N-acetyl-D-mannosaminouronate + 2 NADH + 2 H+ (R03317, EC 1.1.1.336). Catalysed by UDP-N-acetyl-D-mannosaminuronic acid dehydrogenase: K756_11810.

[beta-Oxidation (module M00087, partly present)]
1) Palmitoyl-CoA <=> trans-Hexadec-2-enoyl-CoA. Reaction R01279. No gene is listed for this step.
2) trans-Hexadec-2-enoyl-CoA <=> (S)-3-Hydroxyhexadecanoyl-CoA. (S)-3-Hydroxyhexadecanoyl-CoA <=> trans-Hexadec-2-enoyl-CoA + H2O (R04738, EC 4.2.1.17). Catalysed by 3-hydroxyacyl-CoA dehydrogenase / enoyl-CoA hydratase / 3-hydroxybutyryl-CoA epimerase: K756_05955.
3) (S)-3-Hydroxyhexadecanoyl-CoA <=> 3-Oxopalmitoyl-CoA. (S)-3-Hydroxyhexadecanoyl-CoA + NAD+ <=> 3-Oxopalmitoyl-CoA + NADH + H+ (R04737, EC 1.1.1.35). Catalysed by 3-hydroxyacyl-CoA dehydrogenase / enoyl-CoA hydratase / 3-hydroxybutyryl-CoA epimerase: K756_05955.
4) 3-Oxopalmitoyl-CoA <=> Tetradecanoyl-CoA + Acetyl-CoA. Tetradecanoyl-CoA + Acetyl-CoA <=> CoA + 3-Oxopalmitoyl-CoA (R03991, EC 2.3.1.16). Catalysed by acetyl-CoA acyltransferase: K756_05960.
5) Tetradecanoyl-CoA <=> trans-Tetradec-2-enoyl-CoA. Reaction R03990. No gene is listed for this step.
6) trans-Tetradec-2-enoyl-CoA <=> (S)-3-Hydroxytetradecanoyl-CoA. (S)-3-Hydroxytetradecanoyl-CoA <=> trans-Tetradec-2-enoyl-CoA + H2O (R04740, EC 4.2.1.17). Catalysed by 3-hydroxyacyl-CoA dehydrogenase / enoyl-CoA hydratase / 3-hydroxybutyryl-CoA epimerase: K756_05955.
7) (S)-3-Hydroxytetradecanoyl-CoA <=> 3-Oxotetradecanoyl-CoA. (S)-3-Hydroxytetradecanoyl-CoA + NAD+ <=> 3-Oxotetradecanoyl-CoA + NADH (R04739, EC 1.1.1.35). Catalysed by 3-hydroxyacyl-CoA dehydrogenase / enoyl-CoA hydratase / 3-hydroxybutyryl-CoA epimerase: K756_05955.
8) 3-Oxotetradecanoyl-CoA <=> Lauroyl-CoA + Acetyl-CoA. Lauroyl-CoA + Acetyl-CoA <=> CoA + 3-Oxotetradecanoyl-CoA (R03858, EC 2.3.1.16). Catalysed by acetyl-CoA acyltransferase: K756_05960.
9) Lauroyl-CoA <=> 2-trans-Dodecenoyl-CoA. Reaction R03857. No gene is listed for this step.
10) 2-trans-Dodecenoyl-CoA <=> (S)-3-Hydroxydodecanoyl-CoA. (S)-3-Hydroxydodecanoyl-CoA <=> 2-trans-Dodecenoyl-CoA + H2O (R04170, EC 4.2.1.17). Catalysed by 3-hydroxyacyl-CoA dehydrogenase / enoyl-CoA hydratase / 3-hydroxybutyryl-CoA epimerase: K756_05955.
11) (S)-3-Hydroxydodecanoyl-CoA <=> 3-Oxododecanoyl-CoA. (S)-3-Hydroxydodecanoyl-CoA + NAD+ <=> 3-Oxododecanoyl-CoA + NADH + H+ (R04741, EC 1.1.1.35). Catalysed by 3-hydroxyacyl-CoA dehydrogenase / enoyl-CoA hydratase / 3-hydroxybutyryl-CoA epimerase: K756_05955.
12) 3-Oxododecanoyl-CoA <=> Decanoyl-CoA + Acetyl-CoA. Decanoyl-CoA + Acetyl-CoA <=> CoA + 3-Oxododecanoyl-CoA (R04742, EC 2.3.1.16). Catalysed by acetyl-CoA acyltransferase: K756_05960.
13) Decanoyl-CoA <=> trans-Dec-2-enoyl-CoA. Reaction R04754. No gene is listed for this step.
14) trans-Dec-2-enoyl-CoA <=> (S)-Hydroxydecanoyl-CoA. (S)-Hydroxydecanoyl-CoA <=> trans-Dec-2-enoyl-CoA + H2O (R04744, EC 4.2.1.17). Catalysed by 3-hydroxyacyl-CoA dehydrogenase / enoyl-CoA hydratase / 3-hydroxybutyryl-CoA epimerase: K756_05955.
15) (S)-Hydroxydecanoyl-CoA <=> 3-Oxodecanoyl-CoA. Reaction R04743. No gene is listed for this step.
16) 3-Oxodecanoyl-CoA <=> Octanoyl-CoA + Acetyl-CoA. Octanoyl-CoA + Acetyl-CoA <=> CoA + 3-Oxodecanoyl-CoA (R03778, EC 2.3.1.16). Catalysed by acetyl-CoA acyltransferase: K756_05960.
17) Octanoyl-CoA <=> trans-Oct-2-enoyl-CoA. Reaction R03777. No gene is listed for this step.
18) trans-Oct-2-enoyl-CoA <=> (S)-3-Hydroxyoctanoyl-CoA. (S)-3-Hydroxyoctanoyl-CoA <=> trans-Oct-2-enoyl-CoA + H2O (R04746, EC 4.2.1.17). Catalysed by 3-hydroxyacyl-CoA dehydrogenase / enoyl-CoA hydratase / 3-hydroxybutyryl-CoA epimerase: K756_05955.
19) (S)-3-Hydroxyoctanoyl-CoA <=> 3-Oxooctanoyl-CoA. (S)-3-Hydroxyoctanoyl-CoA + NAD+ <=> 3-Oxooctanoyl-CoA + NADH + H+ (R04745, EC 1.1.1.35). Catalysed by 3-hydroxyacyl-CoA dehydrogenase / enoyl-CoA hydratase / 3-hydroxybutyryl-CoA epimerase: K756_05955.
20) 3-Oxooctanoyl-CoA <=> Hexanoyl-CoA + Acetyl-CoA. Hexanoyl-CoA + Acetyl-CoA <=> CoA + 3-Oxooctanoyl-CoA (R04747, EC 2.3.1.16). Catalysed by acetyl-CoA acyltransferase: K756_05960.
21) Hexanoyl-CoA <=> trans-Hex-2-enoyl-CoA. Reaction R04751. No gene is listed for this step.
22) trans-Hex-2-enoyl-CoA <=> (S)-Hydroxyhexanoyl-CoA. (S)-Hydroxyhexanoyl-CoA <=> trans-Hex-2-enoyl-CoA + H2O (R04749, EC 4.2.1.17). Catalysed by 3-hydroxyacyl-CoA dehydrogenase / enoyl-CoA hydratase / 3-hydroxybutyryl-CoA epimerase: K756_05955.
23) (S)-Hydroxyhexanoyl-CoA <=> 3-Oxohexanoyl-CoA. (S)-Hydroxyhexanoyl-CoA + NAD+ <=> 3-Oxohexanoyl-CoA + NADH + H+ (R04748, EC 1.1.1.35). Catalysed by 3-hydroxyacyl-CoA dehydrogenase / enoyl-CoA hydratase / 3-hydroxybutyryl-CoA epimerase: K756_05955.
24) 3-Oxohexanoyl-CoA <=> Butanoyl-CoA + Acetyl-CoA. Acetyl-CoA + Butanoyl-CoA <=> CoA + 3-Oxohexanoyl-CoA (R01177, EC 2.3.1.16). Catalysed by acetyl-CoA acyltransferase: K756_05960.
25) Butanoyl-CoA <=> Crotonoyl-CoA. Reaction R01175. No gene is listed for this step.
26) Crotonoyl-CoA <=> (S)-3-Hydroxybutanoyl-CoA. (S)-3-Hydroxybutanoyl-CoA <=> Crotonoyl-CoA + H2O (R03026, EC 4.2.1.17). Catalysed by 3-hydroxyacyl-CoA dehydrogenase / enoyl-CoA hydratase / 3-hydroxybutyryl-CoA epimerase: K756_05955.
27) (S)-3-Hydroxybutanoyl-CoA <=> Acetoacetyl-CoA. (S)-3-Hydroxybutanoyl-CoA + NAD+ <=> Acetoacetyl-CoA + NADH + H+ (R01975, EC 1.1.1.35). Catalysed by 3-hydroxyacyl-CoA dehydrogenase / enoyl-CoA hydratase / 3-hydroxybutyryl-CoA epimerase: K756_05955.
28) Acetoacetyl-CoA <=> Acetyl-CoA. 2 Acetyl-CoA <=> CoA + Acetoacetyl-CoA (R00238, EC 2.3.1.16). Catalysed by acetyl-CoA acyltransferase: K756_05960.
